Pathway: Biosynthesis of secondary metabolites - Campylobacter fetus subsp. fetus 04/554 (part 2 of 2)
KEGG pathway cft01110
Organism: Campylobacter fetus subsp. fetus 04/554 (Prokaryotes > Bacteria > Campylobacterota > Campylobacter)
Derived from the reference map by orthology, which does not show that the pathway is active here.

Further reactions:
- L-Methionine <=> S-Adenosyl-L-methionine. Orthophosphate + Diphosphate + S-Adenosyl-L-methionine <=> ATP + L-Methionine + H2O (R00177, EC 2.5.1.6). Catalysed by S-adenosylmethionine synthetase: metK (CFF04554_0729).
- Chorismate <=> Prephenate (R01715, EC 5.4.99.5). Catalysed by chorismate mutase / prephenate dehydratase: pheA (CFF04554_0269).
- Prephenate <=> Phenylpyruvate. Prephenate <=> Phenylpyruvate + H2O + CO2 (R01373, EC 4.2.1.51). Catalysed by chorismate mutase / prephenate dehydratase: pheA.
- Phenylpyruvate <=> L-Phenylalanine. L-Phenylalanine + 2-Oxoglutarate <=> Phenylpyruvate + L-Glutamate (R00694, EC 2.6.1.1, 2.6.1.9). Catalysed by aspartate aminotransferase: aspB (CFF04554_0900); histidinol-phosphate aminotransferase: hisC.
- L-Arogenate <=> L-Phenylalanine. L-Arogenate <=> L-Phenylalanine + H2O + CO2 (R00691, EC 4.2.1.51). Catalysed by chorismate mutase / prephenate dehydratase: pheA.
- trans,trans-Farnesyl diphosphate <=> di-trans,poly-cis-Undecaprenyl diphosphate. trans,trans-Farnesyl diphosphate + 8 Isopentenyl diphosphate <=> di-trans,poly-cis-Undecaprenyl diphosphate + 8 Diphosphate (R06447, EC 2.5.1.31). Catalysed by undecaprenyl diphosphate synthase: uppS (CFF04554_0757).
- trans,trans-Farnesyl diphosphate <=> all-trans-Octaprenyl diphosphate. trans,trans-Farnesyl diphosphate + 5 Isopentenyl diphosphate <=> all-trans-Octaprenyl diphosphate + 5 Diphosphate (R09248, EC 2.5.1.90). Catalysed by octaprenyl-diphosphate synthase: ispB (CFF04554_0696).
- Acyl-carrier protein + Malonyl-CoA <=> Malonyl-[acyl-carrier protein]. Malonyl-CoA + Acyl-carrier protein <=> CoA + Malonyl-[acyl-carrier protein] (R01626, EC 2.3.1.39). Catalysed by [acyl-carrier-protein] S-malonyltransferase: fabD (CFF04554_1528).
- Acetyl-CoA <=> Malonyl-CoA. ATP + Acetyl-CoA + HCO3- <=> ADP + Orthophosphate + Malonyl-CoA (R00742, EC 6.4.1.2). Catalysed by acetyl-CoA carboxylase, biotin carboxylase subunit: accC (CFF04554_1573); acetyl-CoA carboxylase carboxyl transferase subunit alpha: accA (CFF04554_1380); acetyl-CoA carboxylase carboxyl transferase subunit beta: accD (CFF04554_0251); acetyl-CoA carboxylase biotin carboxyl carrier protein: accB (CFF04554_1574).
- Malonyl-CoA <=> Dodecanoyl-[acyl-carrier protein]. Malonyl-CoA + Acetyl-CoA <=> Dodecanoyl-[acyl-carrier protein] (R11671). Catalysed by 3-oxoacyl-[acyl-carrier protein] reductase: fabG (CFF04554_1377); enoyl-[acyl-carrier protein] reductase I: fabI (CFF04554_1439); [acyl-carrier-protein] S-malonyltransferase: fabD.
- L-Aspartate <=> Oxaloacetate. L-Aspartate + 2-Oxoglutarate <=> Oxaloacetate + L-Glutamate (R00355, EC 2.6.1.1). Catalysed by aspartate aminotransferase: aspB.
- Oxaloacetate <=> Phosphoenolpyruvate. ATP + Oxaloacetate <=> ADP + Phosphoenolpyruvate + CO2 (R00341, EC 4.1.1.49). Catalysed by phosphoenolpyruvate carboxykinase (ATP): pckA (CFF04554_1320).
- Pyruvate <=> Phosphoenolpyruvate. ATP + Pyruvate <=> ADP + Phosphoenolpyruvate (R00200, EC 2.7.1.40). Catalysed by pyruvate kinase: pykF (CFF04554_0623).
- Pyruvate <=> Acetyl-CoA. 2 Reduced ferredoxin + Acetyl-CoA + CO2 + 2 H+ <=> 2 Oxidized ferredoxin + Pyruvate + CoA (R01196, EC 1.2.7.1, 1.2.7.11). Catalysed by 2-oxoglutarate/2-oxoacid ferredoxin oxidoreductase subunit alpha: oorA (CFF04554_0909); 2-oxoglutarate/2-oxoacid ferredoxin oxidoreductase subunit beta: oorB (CFF04554_0908); pyruvate-ferredoxin/flavodoxin oxidoreductase: por (CFF04554_0391).
- 4-Coumarate <=> 4-Hydroxystyrene. 4-Coumarate <=> 4-Hydroxystyrene + CO2 (R02952, EC 4.1.1.102). Catalysed by flavin prenyltransferase: ubiX.
- L-Tyrosine <=> 3-(4-Hydroxyphenyl)pyruvate. L-Tyrosine + 2-Oxoglutarate <=> 3-(4-Hydroxyphenyl)pyruvate + L-Glutamate (R00734, EC 2.6.1.1, 2.6.1.9). Catalysed by aspartate aminotransferase: aspB; histidinol-phosphate aminotransferase: hisC.
- Dimethylallyl diphosphate <=> tRNA containing 6-isopentenyladenosine. Dimethylallyl diphosphate + tRNA adenine <=> Diphosphate + tRNA containing 6-isopentenyladenosine (R01122, EC 2.5.1.75). Catalysed by tRNA dimethylallyltransferase: miaA (CFF04554_0217).
- Dimethylallyl diphosphate <=> 1-Hydroxy-2-methyl-2-butenyl 4-diphosphate. Dimethylallyl diphosphate + 2 Oxidized ferredoxin + H2O <=> 1-Hydroxy-2-methyl-2-butenyl 4-diphosphate + 2 Reduced ferredoxin + 2 H+ (R08210, EC 1.17.7.4). Catalysed by 4-hydroxy-3-methylbut-2-en-1-yl diphosphate reductase: ispH.
- Chorismate <=> 3-[(1-Carboxyvinyl)oxy]benzoate. Chorismate <=> 3-[(1-Carboxyvinyl)oxy]benzoate + H2O (R10666, EC 4.2.1.151). Catalysed by chorismate dehydratase: mqnA2 (CFF04554_1567).
- 3-[(1-Carboxyvinyl)oxy]benzoate <=> 6-Amino-6-deoxyfutalosine. S-Adenosyl-L-methionine + 3-[(1-Carboxyvinyl)oxy]benzoate + H2O <=> 6-Amino-6-deoxyfutalosine + L-Methionine + HCO3- (R10667, EC 2.5.1.120). Catalysed by aminodeoxyfutalosine synthase: CFF04554_0578.
- 6-Amino-6-deoxyfutalosine <=> Dehypoxanthine futalosine. 6-Amino-6-deoxyfutalosine + H2O <=> Dehypoxanthine futalosine + Adenine (R10668, EC 3.2.2.30). Catalysed by adenosylhomocysteine/aminodeoxyfutalosine nucleosidase: pfs (CFF04554_1527).
- Dehypoxanthine futalosine <=> Cyclic dehypoxanthine futalosine. Dehypoxanthine futalosine + S-Adenosyl-L-methionine <=> Cyclic dehypoxanthine futalosine + 5'-Deoxyadenosine + L-Methionine (R08588, EC 1.21.98.1). Catalysed by cyclic dehypoxanthinyl futalosine synthase: mqnC (CFF04554_0807).
- Cyclic dehypoxanthine futalosine <=> 1,4-Dihydroxy-6-naphthoate. Cyclic dehypoxanthine futalosine <=> 1,4-Dihydroxy-6-naphthoate + Glycerone (R08589, EC 4.1.99.29). Catalysed by 5,8-dihydroxy-2-naphthoate synthase: mqnD (CFF04554_0203).
- 2-Oxoglutarate <=> Succinyl-CoA. 2 Reduced ferredoxin + Succinyl-CoA + CO2 + 2 H+ <=> 2 Oxidized ferredoxin + 2-Oxoglutarate + CoA (R01197, EC 1.2.7.11, 1.2.7.3). Catalysed by 2-oxoglutarate/2-oxoacid ferredoxin oxidoreductase subunit alpha: oorA; 2-oxoglutarate/2-oxoacid ferredoxin oxidoreductase subunit beta: oorB; 2-oxoglutarate ferredoxin oxidoreductase subunit delta: oorD (CFF04554_0910); 2-oxoglutarate ferredoxin oxidoreductase subunit gamma: oorC (CFF04554_0907).
- L-Glutamate <=> 2-Oxoglutarate. 2 L-Glutamate + NADP+ <=> L-Glutamine + 2-Oxoglutarate + NADPH + H+ (R00114, EC 1.4.1.13). Catalysed by glutamate synthase (NADPH) large chain: gltB (CFF04554_1499); glutamate synthase (NADPH) small chain: gltD (CFF04554_1498).
- L-Glutamate <=> L-Glutamyl 5-phosphate. ATP + L-Glutamate <=> ADP + L-Glutamyl 5-phosphate (R00239, EC 2.7.2.11). Catalysed by glutamate 5-kinase: proB (CFF04554_1547).
- L-Glutamate <=> N-Acetyl-L-glutamate. Acetyl-CoA + L-Glutamate <=> CoA + N-Acetyl-L-glutamate (R00259, EC 2.3.1.1). Catalysed by amino-acid N-acetyltransferase: CFF04554_1211; glutamate N-acetyltransferase / amino-acid N-acetyltransferase: argJ (CFF04554_0971).
- N-Acetyl-L-glutamate <=> N-Acetyl-L-glutamate 5-phosphate. ATP + N-Acetyl-L-glutamate <=> ADP + N-Acetyl-L-glutamate 5-phosphate (R02649, EC 2.7.2.8). Catalysed by acetylglutamate kinase: argB (CFF04554_1067).
- Uroporphyrinogen I <=> Coproporphyrinogen I. Uroporphyrinogen I <=> Coproporphyrinogen I + 4 CO2 (R04972, EC 4.1.1.37). Catalysed by uroporphyrinogen decarboxylase: hemE.
- Heme <=> Biliverdin-IX-delta. Heme + 3 Reduced acceptor + 3 Oxygen <=> Biliverdin-IX-delta + CO + Fe2+ + 3 Acceptor + 3 H2O (R11816, EC 1.14.99.58). Catalysed by heme oxygenase (biliverdin-IX-beta and delta-forming): chuZ (CFF04554_1754).
- 3-Phospho-D-glycerate <=> 3-Phospho-D-glyceroyl phosphate. ATP + 3-Phospho-D-glycerate <=> ADP + 3-Phospho-D-glyceroyl phosphate (R01512, EC 2.7.2.3). Catalysed by phosphoglycerate kinase: pgk (CFF04554_1441).
- 3-Phospho-D-glycerate <=> 3-Phosphonooxypyruvate. 3-Phospho-D-glycerate + NAD+ <=> 3-Phosphonooxypyruvate + NADH + H+ (R01513, EC 1.1.1.95). Catalysed by D-3-phosphoglycerate dehydrogenase / 2-oxoglutarate reductase: serA (CFF04554_1275).
- L-Serine <=> Pyruvate. L-Serine <=> Pyruvate + Ammonia (R00220, EC 4.3.1.19). Catalysed by threonine dehydratase: ilvA (CFF04554_0751).
- L-Serine <=> O-Phospho-L-serine. O-Phospho-L-serine + H2O <=> L-Serine + Orthophosphate (R00582, EC 3.1.3.3). Catalysed by phosphoserine phosphatase: serB (CFF04554_0333).
- O-Phospho-L-serine <=> 3-Phosphonooxypyruvate. O-Phospho-L-serine + 2-Oxoglutarate <=> 3-Phosphonooxypyruvate + L-Glutamate (R04173, EC 2.6.1.52). Catalysed by phosphoserine aminotransferase: serC (CFF04554_0254).
- 2-(2'-Methylthio)ethylmalic acid <=> 3-(2'-Methylthio)ethylmalic acid (R08620, EC 4.2.1.170). Catalysed by 3-isopropylmalate/(R)-2-methylmalate dehydratase large subunit: leuC.
- 2-Oxo-5-methylthiopentanoic acid <=> Homomethionine. 2-Oxo-5-methylthiopentanoic acid + L-Amino acid <=> Homomethionine + 2-Oxo acid (R08622, EC 2.6.1.-). Catalysed by branched-chain amino acid aminotransferase: ilvE.
- L-Homocysteine <=> L-Methionine. 5-Methyltetrahydropteroyltri-L-glutamate + L-Homocysteine <=> Tetrahydropteroyltri-L-glutamate + L-Methionine (R04405, EC 2.1.1.14). Catalysed by 5-methyltetrahydropteroyltriglutamate--homocysteine methyltransferase: metE (CFF04554_0881).
- 2-Phospho-D-glycerate <=> Phosphoenolpyruvate. 2-Phospho-D-glycerate <=> Phosphoenolpyruvate + H2O (R00658, EC 4.2.1.11). Catalysed by enolase 1/2/3: eno (CFF04554_0201).
- 2-Phospho-D-glycerate <=> 3-Phospho-D-glycerate (R01518, EC 5.4.2.12). Catalysed by 2,3-bisphosphoglycerate-independent phosphoglycerate mutase: pgm (CFF04554_1376).
- Ammonia <=> L-Glutamine. L-Glutamine + H2O <=> L-Glutamate + Ammonia (R00256, EC 3.5.1.2, 6.3.5.5). Catalysed by carbamoyl-phosphate synthase large subunit: carB; carbamoyl-phosphate synthase small subunit: carA; phosphoribosylformylglycinamidine synthase subunit PurQ / glutaminase: purQ (CFF04554_0948).
- L-Proline <=> (S)-1-Pyrroline-5-carboxylate. L-Proline + NAD+ <=> (S)-1-Pyrroline-5-carboxylate + NADH + H+ (R01248, EC 1.5.1.2). Catalysed by pyrroline-5-carboxylate reductase: proC (CFF04554_1578).
- L-Proline <=> (S)-1-Pyrroline-5-carboxylate. L-Proline + NADP+ <=> (S)-1-Pyrroline-5-carboxylate + NADPH + H+ (R01251, EC 1.5.1.2). Catalysed by pyrroline-5-carboxylate reductase: proC.
- L-Proline <=> (S)-1-Pyrroline-5-carboxylate. L-Proline + Quinone <=> (S)-1-Pyrroline-5-carboxylate + Hydroquinone (R01253, EC 1.5.5.2). Catalysed by RHH-type transcriptional regulator, proline utilization regulon repressor / proline dehydrogenase / delta 1-pyrroline-5-carboxylate dehydrogenase: putA (CFF04554_1269).
- CDP-diacylglycerol <=> Phosphatidylserine. CDP-diacylglycerol + L-Serine <=> CMP + Phosphatidylserine (R01800, EC 2.7.8.8). Catalysed by CDP-diacylglycerol---serine O-phosphatidyltransferase: pssA (CFF04554_1362).
- Phosphatidylserine <=> Phosphatidylethanolamine. Phosphatidylserine <=> Phosphatidylethanolamine + CO2 (R02055, EC 4.1.1.65). Catalysed by phosphatidylserine decarboxylase: psd (CFF04554_1181), CFF04554_1363.
- Phosphatidate <=> CDP-diacylglycerol. CTP + Phosphatidate <=> Diphosphate + CDP-diacylglycerol (R01799, EC 2.7.7.41). Catalysed by phosphatidate cytidylyltransferase: cdsA (CFF04554_0209).
- Phosphatidate <=> 1-Acyl-sn-glycerol 3-phosphate. Phosphatidate + CoA <=> 1-Acyl-sn-glycerol 3-phosphate + Acyl-CoA (R02241, EC 2.3.1.51). Catalysed by 1-acyl-sn-glycerol-3-phosphate acyltransferase: plsC (CFF04554_0950).
- 1,2-Diacyl-sn-glycerol <=> Phosphatidate. ATP + 1,2-Diacyl-sn-glycerol <=> ADP + Phosphatidate (R02240, EC 2.7.1.107). Catalysed by diacylglycerol kinase (ATP): dgkA (CFF04554_1723).
- Phosphatidylcholine <=> (9Z,12Z,15Z)-Octadecatrienoic acid. Phosphatidylcholine + H2O <=> 1-Acyl-sn-glycero-3-phosphocholine + (9Z,12Z,15Z)-Octadecatrienoic acid (R07859, EC 3.1.1.4). Catalysed by phospholipase A1/A2: pldA (CFF04554_0198).
- Phosphatidylcholine <=> (9Z,12Z,15Z)-Octadecatrienoic acid. Phosphatidylcholine + H2O <=> 2-Acyl-sn-glycero-3-phosphocholine + (9Z,12Z,15Z)-Octadecatrienoic acid (R07860, EC 3.1.1.32). Catalysed by phospholipase A1/A2: pldA.
- ADP <=> ATP. ATP + NDP <=> ADP + Nucleoside triphosphate (R00331, EC 2.7.4.6). Catalysed by nucleoside-diphosphate kinase: ndk (CFF04554_0233).
- L-Glutamate 5-semialdehyde <=> L-Glutamyl 5-phosphate. L-Glutamate 5-semialdehyde + Orthophosphate + NADP+ <=> L-Glutamyl 5-phosphate + NADPH + H+ (R03313, EC 1.2.1.41). Catalysed by glutamate-5-semialdehyde dehydrogenase: proA (CFF04554_0627).
- N-Acetyl-L-glutamate 5-semialdehyde <=> N-Acetyl-L-glutamate 5-phosphate. N-Acetyl-L-glutamate 5-semialdehyde + Orthophosphate + NADP+ <=> N-Acetyl-L-glutamate 5-phosphate + NADPH + H+ (R03443, EC 1.2.1.38). Catalysed by N-acetyl-gamma-glutamyl-phosphate reductase: argC (CFF04554_0328).
- sn-Glycerol 3-phosphate <=> Glycerone phosphate. sn-Glycerol 3-phosphate + NAD+ <=> Glycerone phosphate + NADH + H+ (R00842, EC 1.1.1.94). Catalysed by glycerol-3-phosphate dehydrogenase (NAD(P)+): gpsA (CFF04554_0782).
- sn-Glycerol 3-phosphate <=> Glycerone phosphate. sn-Glycerol 3-phosphate + NADP+ <=> Glycerone phosphate + NADPH + H+ (R00844, EC 1.1.1.94). Catalysed by glycerol-3-phosphate dehydrogenase (NAD(P)+): gpsA.
- sn-Glycerol 3-phosphate <=> 1-Acyl-sn-glycerol 3-phosphate. Acyl phosphate + sn-Glycerol 3-phosphate <=> 1-Acyl-sn-glycerol 3-phosphate + Orthophosphate (R12241, EC 2.3.1.275). Catalysed by acyl phosphate:glycerol-3-phosphate acyltransferase: plsY (CFF04554_0240).
- D-Ribulose 5-phosphate <=> D-Xylulose 5-phosphate (R01529, EC 5.1.3.1). Catalysed by ribulose-phosphate 3-epimerase: rpe (CFF04554_0867).
- 2-Polyprenyl-6-methoxy-1,4-benzoquinone <=> 2-Polyprenyl-3-methyl-6-methoxy-1,4-benzoquinone. 2-Polyprenyl-6-methoxy-1,4-benzoquinone + S-Adenosyl-L-methionine <=> 2-Polyprenyl-3-methyl-6-methoxy-1,4-benzoquinone + S-Adenosyl-L-homocysteine (R08774). Catalysed by demethylmenaquinone methyltransferase / 2-methoxy-6-polyprenyl-1,4-benzoquinol methylase: ubiE.
- D-Fructose 1,6-bisphosphate <=> Glycerone phosphate + D-Glyceraldehyde 3-phosphate (R01068, EC 4.1.2.13). Catalysed by fructose-bisphosphate aldolase, class II: fbaA (CFF04554_0507).
- D-Glyceraldehyde 3-phosphate <=> Glycerone phosphate (R01015, EC 5.3.1.1). Catalysed by triosephosphate isomerase (TIM): tpiA (CFF04554_1440).
- D-Glyceraldehyde 3-phosphate <=> 3-Phospho-D-glyceroyl phosphate. D-Glyceraldehyde 3-phosphate + Orthophosphate + NAD+ <=> 3-Phospho-D-glyceroyl phosphate + NADH + H+ (R01061, EC 1.2.1.12). Catalysed by glyceraldehyde 3-phosphate dehydrogenase (phosphorylating): gapA (CFF04554_1442).
- D-Glyceraldehyde 3-phosphate + D-Fructose 6-phosphate <=> D-Erythrose 4-phosphate + D-Xylulose 5-phosphate. D-Fructose 6-phosphate + D-Glyceraldehyde 3-phosphate <=> D-Erythrose 4-phosphate + D-Xylulose 5-phosphate (R01067, EC 2.2.1.1). Catalysed by transketolase: tkt (CFF04554_0069), CFF04554_1597, CFF04554_1598.
- D-Glyceraldehyde 3-phosphate + Sedoheptulose 7-phosphate <=> D-Xylulose 5-phosphate + D-Ribose 5-phosphate. Sedoheptulose 7-phosphate + D-Glyceraldehyde 3-phosphate <=> D-Ribose 5-phosphate + D-Xylulose 5-phosphate (R01641, EC 2.2.1.1). Catalysed by transketolase: tkt, CFF04554_1597, CFF04554_1598.
- D-Ribose 5-phosphate <=> 5-Phospho-alpha-D-ribose 1-diphosphate. ATP + D-Ribose 5-phosphate <=> AMP + 5-Phospho-alpha-D-ribose 1-diphosphate (R01049, EC 2.7.6.1). Catalysed by ribose-phosphate pyrophosphokinase: prs (CFF04554_1489).
- D-Ribose 5-phosphate <=> D-Ribulose 5-phosphate (R01056, EC 5.3.1.6). Catalysed by ribose 5-phosphate isomerase B: rpiB (CFF04554_1198).
- D-Glyceraldehyde 3-phosphate + Sedoheptulose 7-phosphate <=> D-Erythrose 4-phosphate + D-Fructose 6-phosphate. Sedoheptulose 7-phosphate + D-Glyceraldehyde 3-phosphate <=> D-Erythrose 4-phosphate + D-Fructose 6-phosphate (R08575, EC 2.2.1.2). Catalysed by transaldolase: tal (CFF04554_0334).
- D-Fructose 6-phosphate <=> D-Fructose 1,6-bisphosphate. D-Fructose 1,6-bisphosphate + H2O <=> D-Fructose 6-phosphate + Orthophosphate (R00762, EC 3.1.3.11). Catalysed by fructose-1,6-bisphosphatase I: fbp (CFF04554_0800).
- Indole <=> L-Tryptophan. L-Serine + Indole <=> L-Tryptophan + H2O (R00674, EC 4.2.1.20). Catalysed by tryptophan synthase alpha chain: trpA; tryptophan synthase beta chain: trpB.
- L-Arginine <=> Agmatine. L-Arginine <=> Agmatine + CO2 (R00566, EC 4.1.1.19). Catalysed by arginine decarboxylase: speA (CFF04554_0898).
- Agmatine <=> N-Carbamoylputrescine. Agmatine + H2O <=> N-Carbamoylputrescine + Ammonia (R01416, EC 3.5.3.12). Catalysed by agmatine deiminase: aguA (CFF04554_0524).
- Agmatine <=> N1-[(S)-3-amino-3-carboxypropyl]agmatine. N1-[(S)-3-amino-3-carboxypropyl]agmatine + NADP+ + H2O <=> Agmatine + L-Aspartate 4-semialdehyde + NADPH + H+ (R13291, EC 1.5.1.55). Catalysed by carboxyaminopropylagmatine dehydrogenase: CFF04554_0283.
- N1-[(S)-3-amino-3-carboxypropyl]agmatine <=> N1-(3-Aminopropyl)agmatine. N1-[(S)-3-amino-3-carboxypropyl]agmatine <=> N1-(3-Aminopropyl)agmatine + CO2 (R13284, EC 4.1.1.127). Catalysed by carboxyaminopropylagmatine decarboxylase: nspC (CFF04554_0338).
- Prephenate <=> 3-(4-Hydroxyphenyl)pyruvate. Prephenate + NAD+ <=> 3-(4-Hydroxyphenyl)pyruvate + CO2 + NADH + H+ (R01728, EC 1.3.1.12). Catalysed by prephenate dehydrogenase: tyrA (CFF04554_1512).
- Isocitrate <=> Oxalosuccinate. Isocitrate + NADP+ <=> Oxalosuccinate + NADPH + H+ (R01899, EC 1.1.1.42). Catalysed by isocitrate dehydrogenase: icd (CFF04554_0914).
- Oxalosuccinate <=> 2-Oxoglutarate. Oxalosuccinate <=> 2-Oxoglutarate + CO2 (R00268, EC 1.1.1.42). Catalysed by isocitrate dehydrogenase: icd.
- (S)-Malate <=> Oxaloacetate. (S)-Malate + Quinone <=> Oxaloacetate + Hydroquinone (R00361, EC 1.1.5.4). Catalysed by malate dehydrogenase (quinone): mqo (CFF04554_0621).
- (S)-Malate <=> Fumarate. (S)-Malate <=> Fumarate + H2O (R01082, EC 4.2.1.2). Catalysed by fumarate hydratase, class II: fumC (CFF04554_0963).
- D-Glucose 1-phosphate <=> alpha-D-Glucose 6-phosphate (R00959, EC 5.4.2.2). Catalysed by phosphomannomutase / phosphoglucomutase: CFF04554_0103.
- alpha-D-Glucose 6-phosphate <=> beta-D-Glucose 6-phosphate (R02739, EC 5.3.1.9). Catalysed by glucose-6-phosphate isomerase: pgi (CFF04554_0079).
- alpha-D-Glucose 6-phosphate <=> beta-D-Fructose 6-phosphate (R02740, EC 5.3.1.9). Catalysed by glucose-6-phosphate isomerase: pgi.
- alpha-D-Glucose 6-phosphate <=> D-Fructose 6-phosphate (R13199, EC 5.3.1.9). Catalysed by glucose-6-phosphate isomerase: pgi.
- D-Glucose 1-phosphate <=> D-Glucose 6-phosphate (R08639, EC 5.4.2.2). Catalysed by phosphomannomutase / phosphoglucomutase: CFF04554_0103.
- D-Glucose 6-phosphate <=> D-Fructose 6-phosphate (R00771, EC 5.3.1.9). Catalysed by glucose-6-phosphate isomerase: pgi.
- L-Homoserine <=> O-Succinyl-L-homoserine. Succinyl-CoA + L-Homoserine <=> CoA + O-Succinyl-L-homoserine (R01777, EC 2.3.1.46). Catalysed by homoserine O-acetyltransferase/O-succinyltransferase: metX (CFF04554_0606).
- Succinate <=> Succinyl-CoA. ATP + Succinate + CoA <=> ADP + Orthophosphate + Succinyl-CoA (R00405, EC 6.2.1.5). Catalysed by succinyl-CoA synthetase alpha subunit: sucD (CFF04554_0911); succinyl-CoA synthetase beta subunit: sucC (CFF04554_0912).
- Succinate <=> Fumarate. Quinone + Succinate <=> Hydroquinone + Fumarate (R02164, EC 1.3.5.1). Catalysed by succinate dehydrogenase flavoprotein subunit: frdA (CFF04554_0414); succinate dehydrogenase iron-sulfur subunit: frdB (CFF04554_0413); succinate dehydrogenase subunit C: frdC (CFF04554_0415).
- L-Threonine <=> 2-Oxobutanoate. L-Threonine <=> 2-Oxobutanoate + Ammonia (R00996, EC 4.3.1.19). Catalysed by threonine dehydratase: ilvA.
- Fe-coproporphyrin III <=> Coproporphyrin III. Fe-coproporphyrin III + 2 H+ <=> Coproporphyrin III + Fe2+ (R11329, EC 4.99.1.9). Catalysed by protoporphyrin/coproporphyrin ferrochelatase: hemH.
- Aminofructose 6-phosphate <=> Iminoerythrose 4-phosphate. Aminofructose 6-phosphate + D-Ribose 5-phosphate <=> Iminoerythrose 4-phosphate + Sedoheptulose 7-phosphate (R06590, EC 2.2.1.1). Catalysed by transketolase: tkt, CFF04554_1597, CFF04554_1598.
- AMP <=> ADP. ATP + AMP <=> 2 ADP (R00127, EC 2.7.4.3). Catalysed by adenylate kinase: adk (CFF04554_1224).
- IMP <=> 1-(5'-Phosphoribosyl)-5-formamido-4-imidazolecarboxamide. IMP + H2O <=> 1-(5'-Phosphoribosyl)-5-formamido-4-imidazolecarboxamide (R01127, EC 3.5.4.10). Catalysed by phosphoribosylaminoimidazolecarboxamide formyltransferase / IMP cyclohydrolase: purH (CFF04554_0553).
- IMP <=> Xanthosine 5'-phosphate. IMP + NAD+ + H2O <=> Xanthosine 5'-phosphate + NADH + H+ (R01130, EC 1.1.1.205). Catalysed by IMP dehydrogenase: guaB (CFF04554_0605).
- Xanthosine 5'-phosphate <=> Xanthine. Xanthosine 5'-phosphate + Diphosphate <=> Xanthine + 5-Phospho-alpha-D-ribose 1-diphosphate (R02142, EC 2.4.2.22). Catalysed by xanthine phosphoribosyltransferase: CFF04554_0576.
- Xanthosine 5'-phosphate <=> Xanthosine. Xanthosine 5'-phosphate + H2O <=> Xanthosine + Orthophosphate (R02719, EC 3.1.3.5). Catalysed by 5'/3'-nucleotidase: surE (CFF04554_0325).
- L-Asparagine <=> L-Aspartate. L-Asparagine + H2O <=> L-Aspartate + Ammonia (R00485, EC 3.5.1.1). Catalysed by L-asparaginase: ansB (CFF04554_1014).
- Sulfate <=> Adenylyl sulfate. ATP + Sulfate <=> Diphosphate + Adenylyl sulfate (R00529, EC 2.7.7.4). Catalysed by sulfate adenylyltransferase: sat (CFF04554_0406).
- L-Asparagine <=> L-Aspartate. ATP + L-Aspartate + L-Glutamine + H2O <=> AMP + Diphosphate + L-Asparagine + L-Glutamate (R00578, EC 6.3.5.4). Catalysed by asparagine synthase (glutamine-hydrolysing): CFF04554_1613, CFF04554_1619.
- 5-Phosphoribosylamine <=> 5-Phospho-alpha-D-ribose 1-diphosphate. 5-Phosphoribosylamine + Diphosphate + L-Glutamate <=> L-Glutamine + 5-Phospho-alpha-D-ribose 1-diphosphate + H2O (R01072, EC 2.4.2.14). Catalysed by amidophosphoribosyltransferase: purF (CFF04554_0297).
- L-Leucine <=> 4-Methyl-2-oxopentanoate. L-Leucine + 2-Oxoglutarate <=> 4-Methyl-2-oxopentanoate + L-Glutamate (R01090, EC 2.6.1.42). Catalysed by branched-chain amino acid aminotransferase: ilvE.
- Apo-[acyl-carrier protein] <=> Acyl-carrier protein. CoA + Apo-[acyl-carrier protein] <=> Adenosine 3',5'-bisphosphate + Acyl-carrier protein (R01625, EC 2.7.8.7). Catalysed by holo-[acyl-carrier protein] synthase: acpS (CFF04554_0923).
- N-Acetylornithine <=> N-Acetyl-L-glutamate 5-semialdehyde. N-Acetylornithine + 2-Oxoglutarate <=> N-Acetyl-L-glutamate 5-semialdehyde + L-Glutamate (R02283, EC 2.6.1.11). Catalysed by acetylornithine/N-succinyldiaminopimelate aminotransferase: argD (CFF04554_0926).
- 5-Phosphoribosylamine <=> 5'-Phosphoribosylglycinamide. ATP + 5-Phosphoribosylamine + Glycine <=> ADP + Orthophosphate + 5'-Phosphoribosylglycinamide (R04144, EC 6.3.4.13). Catalysed by phosphoribosylamine---glycine ligase: purD (CFF04554_1288).
- 5'-Phosphoribosylglycinamide <=> 5'-Phosphoribosyl-N-formylglycinamide. 10-Formyltetrahydrofolate + 5'-Phosphoribosylglycinamide <=> Tetrahydrofolate + 5'-Phosphoribosyl-N-formylglycinamide (R04325, EC 2.1.2.2). Catalysed by phosphoribosylglycinamide formyltransferase 1: purN (CFF04554_1688).
- 5'-Phosphoribosyl-N-formylglycinamide <=> 2-(Formamido)-N1-(5'-phosphoribosyl)acetamidine. ATP + 5'-Phosphoribosyl-N-formylglycinamide + L-Glutamine + H2O <=> ADP + Orthophosphate + 2-(Formamido)-N1-(5'-phosphoribosyl)acetamidine + L-Glutamate (R04463, EC 6.3.5.3). Catalysed by phosphoribosylformylglycinamidine synthase subunit PurS: purS (CFF04554_0947); phosphoribosylformylglycinamidine synthase subunit PurQ / glutaminase: purQ; phosphoribosylformylglycinamidine synthase subunit PurL: purL (CFF04554_0551).
- 2-(Formamido)-N1-(5'-phosphoribosyl)acetamidine <=> Aminoimidazole ribotide. ATP + 2-(Formamido)-N1-(5'-phosphoribosyl)acetamidine <=> ADP + Orthophosphate + Aminoimidazole ribotide (R04208, EC 6.3.3.1). Catalysed by phosphoribosylformylglycinamidine cyclo-ligase: purM (CFF04554_1769).
- 5-Carboxyamino-1-(5-phospho-D-ribosyl)imidazole <=> 1-(5-Phospho-D-ribosyl)-5-amino-4-imidazolecarboxylate (R07405, EC 5.4.99.18). Catalysed by 5-(carboxyamino)imidazole ribonucleotide mutase: purE (CFF04554_1037).
- 1-(5-Phospho-D-ribosyl)-5-amino-4-imidazolecarboxylate <=> 1-(5'-Phosphoribosyl)-5-amino-4-(N-succinocarboxamide)-imidazole. ATP + 1-(5-Phospho-D-ribosyl)-5-amino-4-imidazolecarboxylate + L-Aspartate <=> ADP + Orthophosphate + 1-(5'-Phosphoribosyl)-5-amino-4-(N-succinocarboxamide)-imidazole (R04591, EC 6.3.2.6). Catalysed by phosphoribosylaminoimidazole-succinocarboxamide synthase: purC (CFF04554_0946).
- 1-(5'-Phosphoribosyl)-5-amino-4-(N-succinocarboxamide)-imidazole <=> 1-(5'-Phosphoribosyl)-5-amino-4-imidazolecarboxamide. 1-(5'-Phosphoribosyl)-5-amino-4-(N-succinocarboxamide)-imidazole <=> Fumarate + 1-(5'-Phosphoribosyl)-5-amino-4-imidazolecarboxamide (R04559, EC 4.3.2.2). Catalysed by adenylosuccinate lyase: purB (CFF04554_1810).
- 1-(5'-Phosphoribosyl)-5-amino-4-imidazolecarboxamide <=> 1-(5'-Phosphoribosyl)-5-formamido-4-imidazolecarboxamide. 10-Formyltetrahydrofolate + 1-(5'-Phosphoribosyl)-5-amino-4-imidazolecarboxamide <=> Tetrahydrofolate + 1-(5'-Phosphoribosyl)-5-formamido-4-imidazolecarboxamide (R04560, EC 2.1.2.3). Catalysed by phosphoribosylaminoimidazolecarboxamide formyltransferase / IMP cyclohydrolase: purH.
- 2-Octaprenyl-6-methoxy-1,4-benzoquinone <=> 2-Octaprenyl-3-methyl-6-methoxy-1,4-benzoquinone. 2-Octaprenyl-6-methoxy-1,4-benzoquinone + S-Adenosyl-L-methionine <=> 2-Octaprenyl-3-methyl-6-methoxy-1,4-benzoquinone + S-Adenosyl-L-homocysteine (R04990). Catalysed by demethylmenaquinone methyltransferase / 2-methoxy-6-polyprenyl-1,4-benzoquinol methylase: ubiE.
- UDP-glucose <=> D-Glucose 1-phosphate. UTP + D-Glucose 1-phosphate <=> Diphosphate + UDP-glucose (R00289, EC 2.7.7.9). Catalysed by UTP--glucose-1-phosphate uridylyltransferase: galU (CFF04554_0078).

Other genes on the map:
- plsX (CFF04554_0236): fatty acid / phospholipid synthesis protein [K03621; EC 2.3.1.274]
- aguB (CFF04554_0526): N-carbamoylputrescine amidohydrolase [K12251; EC 3.5.1.53]

Modules complete in this genome:
- Valine/isoleucine biosynthesis, pyruvate => valine / 2-oxobutanoate => isoleucine (M00019)
- Cysteine biosynthesis, serine => cysteine (M00021)
- Shikimate pathway, phosphoenolpyruvate + erythrose-4P => chorismate (M00022)
- Tryptophan biosynthesis, chorismate => tryptophan (M00023)
- Histidine biosynthesis, PRPP => histidine (M00026)
- Threonine biosynthesis, aspartate => homoserine => threonine (M00018)
- Heme biosynthesis, plants and bacteria, glutamate => heme (M00121)
- Leucine biosynthesis, 2-oxoisovalerate => 2-oxoisocaproate (M00432)

Related pathways:
- Glycolysis / Gluconeogenesis; Citrate cycle (TCA cycle); Pentose phosphate pathway; Ascorbate and aldarate metabolism; Ubiquinone and other terpenoid-quinone biosynthesis; Arginine biosynthesis; Purine metabolism; Alanine, aspartate and glutamate metabolism; Glycine, serine and threonine metabolism; Monobactam biosynthesis; Cysteine and methionine metabolism; Valine, leucine and isoleucine degradation; Valine, leucine and isoleucine biosynthesis; Lysine biosynthesis; Carbapenem biosynthesis; Histidine metabolism; Tryptophan metabolism; Phenylalanine, tyrosine and tryptophan biosynthesis; Novobiocin biosynthesis; Cyanoamino acid metabolism; Starch and sucrose metabolism; Glycerophospholipid metabolism; alpha-Linolenic acid metabolism; Glyoxylate and dicarboxylate metabolism; Butanoate metabolism; Riboflavin metabolism; Pantothenate and CoA biosynthesis; Porphyrin metabolism; Terpenoid backbone biosynthesis; Biosynthesis of various plant secondary metabolites
